A KEGG organism pathway
Organism: Pseudomonas alvandae B21-020 (Prokaryotes > Bacteria > other Gammaproteobacteria > Pseudomonas)
Genes are placed on KEGG's reference pathway by orthology. The organism may not use every step.

Reactions:
* Homogentisate => 4-Maleylacetoacetate. Homogentisate + Oxygen <=> 4-Maleylacetoacetate (R02519, EC 1.13.11.5). Catalysed by homogentisate 1,2-dioxygenase: hmgA (LOY40_04665).
* 4-Maleylacetoacetate <=> 4-Fumarylacetoacetate (R03181, EC 5.2.1.2). Catalysed by maleylacetoacetate isomerase: maiA (LOY40_04675).
* 4-Fumarylacetoacetate => Fumarate + Acetoacetate. Acetoacetate + Fumarate <=> 4-Fumarylacetoacetate + H2O (R01364, EC 3.7.1.2). Catalysed by fumarylacetoacetase: fahA (LOY40_04670).
* Acrylic acid => Propenoyl-CoA. Acetyl-CoA + Acrylic acid <=> Acetate + Propenoyl-CoA (R05509, EC 2.8.3.12). Catalysed by glutaconate CoA-transferase, subunit A: LOY40_22055; glutaconate CoA-transferase, subunit B: LOY40_22050.
* Acrylamide => Acrylic acid. Acrylic acid + Ammonia <=> Acrylamide + H2O (R05551, EC 3.5.1.4). Catalysed by amidase: LOY40_14955, LOY40_17225, LOY40_13365.
* Phenylacetaldehyde => Phenylacetic acid. Phenylacetaldehyde + NAD+ + H2O <=> Phenylacetic acid + NADH + H+ (R02536, EC 1.2.1.39). Catalysed by phenylacetaldehyde dehydrogenase: LOY40_17220, LOY40_13240.
* 2-Phenylacetamide => Phenylacetic acid. 2-Phenylacetamide + H2O <=> Phenylacetic acid + Ammonia (R02540, EC 3.5.1.4). Catalysed by amidase: LOY40_14955, LOY40_17225, LOY40_13365.
* Phenylacetonitrile => Phenylacetic acid. Phenylacetonitrile + 2 H2O <=> Phenylacetic acid + Ammonia (R07855, EC 3.5.5.1). Catalysed by nitrilase: LOY40_12795.

This pathway is Styrene degradation - Pseudomonas alvandae B21-020.
KEGG pathway pcas00643
Class: Metabolism > Xenobiotics biodegradation and metabolism
